One subsystem of MYb174 (Mvgnu/glyclact), a genome-scale metabolic model of an organism or community that the file does not name: 106 reactions and 94 genes.
The model file names no subsystems; reactions are grouped by the subsystem or pathway that their identifiers have in BiGG, VMH, KEGG or MetaCyc, so a group may be only a fragment of its pathway.

1. Arsenate reductase, EC 1.20.4.1
   Arsenate + 2 Reduced glutathione + 2 H+ -> Arsenite + Oxidized glutathione + H2O  (cytosol)
   Genes: ELFHFFJB_00111 or ELFHFFJB_00405
   MetaNetX MNXR96113

2. Calcium (Ca+2) transport out via proton antiport (periplasm)
   Calcium [cytosol] + H+ [periplasm] -> Calcium [periplasm] + H+ [cytosol]
   Genes: ELFHFFJB_00782
   MetaNetX MNXR96437

3. Calcium / sodium antiporter (1:1)
   Calcium [cytosol] + Sodium [periplasm] <-> Calcium [periplasm] + Sodium [cytosol]
   Genes: ELFHFFJB_02200
   Rhea 29255, 29256; MetaNetX MNXR96460

4. Cuprous Oxidase (Cu+1), EC 1.16.3
   4 Cu+ + 4 H+ + O2 -> 4 Copper + 2 H2O  (periplasm)
   Genes: ELFHFFJB_01197
   Rhea 30083, 30084; MetaNetX MNXR96948

5. Copper transport in via permease (no H+)
   Copper [periplasm] -> Copper [cytosol]
   Genes: ELFHFFJB_02387
   Rhea 28703, 28704; MetaNetX MNXR96951

6. Copper (Cu+2) ABC transporter (periplasm), EC 3.6.3.4
   ATP [cytosol] + Copper [cytosol] + H2O [cytosol] -> ADP [cytosol] + Copper [periplasm] + H+ [cytosol] + Phosphate [cytosol]
   Genes: ELFHFFJB_03074
   Rhea 10376, 10377; MetaNetX MNXR96950

7. Cyanide sulfurtransferase (periplasmic), EC 2.8.1.1
   Hydrogen cyanide + Thiosulfate -> H+ + Sulfite + Thiocyanate  (periplasm)
   Genes: ELFHFFJB_01955
   Rhea 16881, 16882; KEGG R01931; MetaNetX MNXR138187

8. 23dhbsz3  Fe III import
   2-3-dihydroxybenzoylserine trimer-Fe-III [extracellular space] + H+ [periplasm] -> 2-3-dihydroxybenzoylserine trimer-Fe-III [periplasm] + H+ [cytosol]
   Genes: (ELFHFFJB_00819 and ELFHFFJB_02415 and ELFHFFJB_02416) or (ELFHFFJB_00339 and ELFHFFJB_00819 and ELFHFFJB_02415 and ELFHFFJB_02416) or (ELFHFFJB_00819 and ELFHFFJB_02415 and ELFHFFJB_02416 and ELFHFFJB_02890)
   MetaNetX MNXR97373

9. 23dhbsz3 Fe III transport via ABC system periplasm
   ATP [cytosol] + 2-3-dihydroxybenzoylserine trimer-Fe-III [periplasm] + H2O [cytosol] -> ADP [cytosol] + 2-3-dihydroxybenzoylserine trimer-Fe-III [cytosol] + H+ [cytosol] + Phosphate [cytosol]
   Genes: ELFHFFJB_02872 and ELFHFFJB_02874 and ELFHFFJB_02875 and ELFHFFJB_02876
   MetaNetX MNXR97371

10. Fe(III)-(2,3-dihydroxybenzoylserine)3 reductase via NADPH
   2 2-3-dihydroxybenzoylserine trimer-Fe-III + NADPH -> 2 2-3-dihydroxybenzoylserine trimer + 2 Fe2+ + 3 H+ + NADP+  (cytosol)
   Genes: ELFHFFJB_02321

11. 23DHBS polymer hydrolase
   2-3-dihydroxybenzoylserine trimer + H2O -> 2-3-dihydroxybenzoylserine dimer + 2,3-dihydroxybenzoylserine + H+  (cytosol)
   Genes: ELFHFFJB_02889 or ELFHFFJB_02895
   MetaNetX MNXR97376

12. 23DHBS polymer hydrolase
   2-3-dihydroxybenzoylserine dimer + H2O -> 2 2,3-dihydroxybenzoylserine + H+  (cytosol)
   Genes: ELFHFFJB_02889 or ELFHFFJB_02895
   MetaNetX MNXR97375

13. Iron (Fe+2) transport out via proton antiport (periplasm)
   Fe2+ [cytosol] + H+ [periplasm] -> Fe2+ [periplasm] + H+ [cytosol]
   Genes: ELFHFFJB_04052
   Rhea 29439, 29440; MetaNetX MNXR99506

14. Iron (II) transport via ABC system (periplasm)
   ATP [cytosol] + Fe2+ [periplasm] + H2O [cytosol] -> ADP [cytosol] + Fe2+ [cytosol] + H+ [cytosol] + Phosphate [cytosol]
   Genes: ELFHFFJB_00023 or ELFHFFJB_00769 or ELFHFFJB_03881
   MetaNetX MNXR99504

15. Iron (II) transport in via proton symport (periplasm)
   Fe2+ [periplasm] + H+ [periplasm] -> Fe2+ [cytosol] + H+ [cytosol]
   Genes: ELFHFFJB_00174
   Rhea 29579, 29580; MetaNetX MNXR99501

16. Iron (+2) transport in via permease (no H+)
   Fe2+ [periplasm] -> Fe2+ [cytosol]
   Genes: ELFHFFJB_02387
   Rhea 28486, 28487; MetaNetX MNXR99505

17. Ferroxidase, EC 1.16.3.1
   4 Fe2+ + 4 H+ + O2 -> 4 Iron (Fe3+) + 2 H2O  (periplasm)
   Genes: ELFHFFJB_01197 or ELFHFFJB_03939
   Rhea 11148, 11149; KEGG R00078; MetaNetX MNXR99561

18. Iron (III) transport via ABC system (periplasm to cytoplasm), EC 3.6.3.30
   ATP [cytosol] + Iron (Fe3+) [periplasm] + H2O [cytosol] -> ADP [cytosol] + Iron (Fe3+) [cytosol] + H+ [cytosol] + Phosphate [cytosol]
   Genes: ELFHFFJB_01689 or (ELFHFFJB_01689 and ELFHFFJB_01953)
   Rhea 12332, 12333; MetaNetX MNXR99525

19. Fe3dhbzs3 Fe III reduction and offloading
   FADH2 + 2 2-3-dihydroxybenzoylserine trimer-Fe-III -> 2 2-3-dihydroxybenzoylserine trimer + FAD + 2 Fe2+ + 4 H+  (cytosol)
   Genes: ELFHFFJB_02889 or ELFHFFJB_02895
   MetaNetX MNXR99539

20. Fe3dhbzs3 Fe III reduction and offloading
   2 2-3-dihydroxybenzoylserine trimer-Fe-III + Reduced FMN -> 2 2-3-dihydroxybenzoylserine trimer + 2 Fe2+ + FMN C17H19N4O9P + 4 H+  (cytosol)
   Genes: ELFHFFJB_02889 or ELFHFFJB_02895
   MetaNetX MNXR99540

21. Fe3dhbzs3 Fe III reduction and offloading
   2 2-3-dihydroxybenzoylserine trimer-Fe-III + Reduced riboflavin -> 2 2-3-dihydroxybenzoylserine trimer + 2 Fe2+ + 4 H+ + Riboflavin C17H20N4O6  (cytosol)
   Genes: ELFHFFJB_02889 or ELFHFFJB_02895
   MetaNetX MNXR99541

22. FMNH2-dependent monooxygenase, EC 1.14.14.5
   Reduced FMN + Isethionic acid + O2 -> FMN C17H19N4O9P + Glycolaldehyde + H2O + H+ + Sulfite  (cytosol)
   Genes: ELFHFFJB_01719 or ELFHFFJB_03773
   Rhea 29715, 29716; MetaNetX MNXR99485

23. FMNH2-dependent monooxygenase (methanesulfonate), EC 1.14.14.34, 1.14.14.5
   Reduced FMN + Methanesulfonate + O2 -> Formaldehyde + FMN C17H19N4O9P + H2O + H+ + Sulfite  (cytosol)
   Genes: ELFHFFJB_03773
   Rhea 29307, 29308; KEGG R10206; MetaNetX MNXR99487

24. FMNH2-dependent monooxygenase (ethanesulfonate)
   Ethanesulfonate + Reduced FMN + O2 -> Acetaldehyde + FMN C17H19N4O9P + H2O + H+ + Sulfite  (cytosol)
   Genes: ELFHFFJB_03773
   Rhea 29727, 29728; MetaNetX MNXR99489

25. FMNH2-dependent monooxygenase (butanesulfonate), EC 1.14.14.5
   Butanesulfonate + Reduced FMN + O2 -> Butanal + FMN C17H19N4O9P + H2O + H+ + Sulfite  (cytosol)
   Genes: ELFHFFJB_03773
   MetaNetX MNXR99491

26. FMNH2-dependent monooxygenase (sulfoacetate)
   Reduced FMN + O2 + Sulfoacetate -> FMN C17H19N4O9P + Glyoxylate + H2O + H+ + Sulfite  (cytosol)
   Genes: ELFHFFJB_03773
   Rhea 29311, 29312; MetaNetX MNXR99495

27. Ferric-dicitrate reductase via nadph
   2 Fe(III)dicitrate + NADPH -> 4 Citrate + 2 Fe2+ + H+ + NADP+  (cytosol)
   Genes: ELFHFFJB_02321

28. Iron transport from ferric-dicitrate via ABC system (periplasm)
   ATP [cytosol] + Fe(III)dicitrate [periplasm] + H2O [cytosol] -> ADP [cytosol] + 2 Citrate [cytosol] + Iron (Fe3+) [cytosol] + H+ [cytosol] + Phosphate [cytosol]
   Genes: ELFHFFJB_00844 or ELFHFFJB_01689
   MetaNetX MNXR99508

29. Ferric 2,3-dihydroxybenzoylserine transport via ABC system (periplasm)
   ATP [cytosol] + Ferric 2,3-dihydroxybenzoylserine [periplasm] + H2O [cytosol] -> ADP [cytosol] + Ferric 2,3-dihydroxybenzoylserine [cytosol] + H+ [cytosol] + Phosphate [cytosol]
   Genes: ELFHFFJB_02872 and ELFHFFJB_02874 and ELFHFFJB_02875 and ELFHFFJB_02876
   MetaNetX MNXR99511

30. Release of Fe(III) from ferric 2,3-dihydroxybenzoylserine
   Ferric 2,3-dihydroxybenzoylserine -> 2,3-dihydroxybenzoylserine + Iron (Fe3+)  (cytosol)
   MetaNetX MNXR99510

31. Fe-enterobactin transport via ABC system (periplasm), EC 3.6.3.34
   ATP [cytosol] + Fe-enterobactin [periplasm] + H2O [cytosol] -> ADP [cytosol] + Fe-enterobactin [cytosol] + H+ [cytosol] + Phosphate [cytosol]
   Genes: ELFHFFJB_02872 and ELFHFFJB_02874 and ELFHFFJB_02875 and ELFHFFJB_02876
   MetaNetX MNXR99546

32. Enterochelin Esterase (Fe containing)
   Fe-enterobactin + 3 H2O -> 3 2,3-dihydroxybenzoylserine + Iron (Fe3+) + 2 H+  (cytosol)
   Genes: ELFHFFJB_02889
   Rhea 30111, 30112; MetaNetX MNXR97935

33. Enterochelin Esterase (Fe containing)
   Fe-enterobactin + H2O + H+ -> 2-3-dihydroxybenzoylserine trimer-Fe-III  (cytosol)
   Genes: ELFHFFJB_02889

34. Fe-enterobactin reduction (Fe(III)-unloading)
   FADH2 + 2 Fe-enterobactin -> 2 Enterochelin + FAD + 2 Fe2+ + 2 H+  (cytosol)
   Genes: ELFHFFJB_02889
   MetaNetX MNXR99543

35. Enterochelin Esterase, EC 3.1.1
   Enterochelin + 3 H2O -> 3 2,3-dihydroxybenzoylserine + 2 H+  (cytosol)
   Genes: ELFHFFJB_02889
   Rhea 28018, 28019; MetaNetX MNXR97934

36. Enterobactin hydrolase
   Enterochelin + H2O -> 2-3-dihydroxybenzoylserine trimer  (cytosol)
   Genes: ELFHFFJB_02889 or ELFHFFJB_02895
   MetaNetX MNXR97938

37. Fe-enterobactin reduction (Fe(III)-unloading)
   2 Fe-enterobactin + Reduced FMN -> 2 Enterochelin + 2 Fe2+ + FMN C17H19N4O9P + 2 H+  (cytosol)
   Genes: ELFHFFJB_02889
   MetaNetX MNXR99544

38. Fe-enterobactin reduction (Fe(III)-unloading)
   2 Fe-enterobactin + Reduced riboflavin -> 2 Enterochelin + 2 Fe2+ + 2 H+ + Riboflavin C17H20N4O6  (cytosol)
   Genes: ELFHFFJB_02889
   MetaNetX MNXR99545

39. Fe-enterobactin reduction via nadph
   2 Fe-enterobactin + NADPH -> 2 Enterochelin + 2 Fe2+ + H+ + NADP+  (cytosol)
   Genes: ELFHFFJB_02321

40. Enterochelin transport (secretion periplasm)
   Enterochelin [periplasm] + H+ [periplasm] -> Enterochelin [extracellular space] + H+ [cytosol]
   Genes: ELFHFFJB_02391
   MetaNetX MNXR99548

41. Ferroxamine transport via ABC system (periplasm)
   ATP [cytosol] + Generic ferrioxamine-Fe-III [periplasm] + H2O [cytosol] -> ADP [cytosol] + Generic ferrioxamine-Fe-III [cytosol] + H+ [cytosol] + Phosphate [cytosol]
   Genes: ELFHFFJB_01689 or (ELFHFFJB_01168 and ELFHFFJB_01169 and ELFHFFJB_01170)
   MetaNetX MNXR143100

42. Ferroxamine reductase
   FADH2 + 2 Generic ferrioxamine-Fe-III -> FAD + 2 Fe2+ + 2 Ferroxamine minus Fe(3) + 2 H+  (cytosol)
   Genes: ELFHFFJB_01359 or ELFHFFJB_04088
   MetaNetX MNXR143097

43. Ferroxamine (minus Fe3) secretion (to periplasm)
   Ferroxamine minus Fe(3) [cytosol] + H+ [periplasm] -> Ferroxamine minus Fe(3) [periplasm] + H+ [cytosol]
   MetaNetX MNXR99555

44. Ferroxamine (minus Fe3) secretion (to extracellular)
   Ferroxamine minus Fe(3) [periplasm] + H+ [periplasm] -> Ferroxamine minus Fe(3) [extracellular space] + H+ [cytosol]
   MetaNetX MNXR99554

45. Ferroxamine reductase
   2 Generic ferrioxamine-Fe-III + Reduced FMN -> 2 Fe2+ + 2 Ferroxamine minus Fe(3) + FMN C17H19N4O9P + 2 H+  (cytosol)
   Genes: ELFHFFJB_01359 or ELFHFFJB_04088
   MetaNetX MNXR143098

46. Ferroxamine reductase
   2 Generic ferrioxamine-Fe-III + Reduced riboflavin -> 2 Fe2+ + 2 Ferroxamine minus Fe(3) + 2 H+ + Riboflavin C17H20N4O6  (cytosol)
   Genes: ELFHFFJB_01359 or ELFHFFJB_04088
   MetaNetX MNXR143099

47. Mercury (Hg+2) ABC transporter (periplasm)
   ATP [cytosol] + H2O [cytosol] + Mercury charged 2 [cytosol] -> ADP [cytosol] + H+ [cytosol] + Mercury charged 2 [periplasm] + Phosphate [cytosol]
   Genes: ELFHFFJB_03074
   MetaNetX MNXR100623

48. Mercury (Hg+2) transport out via proton antiport (periplasm)
   H+ [periplasm] + Mercury charged 2 [cytosol] -> H+ [cytosol] + Mercury charged 2 [periplasm]
   Genes: ELFHFFJB_04052
   MetaNetX MNXR100624

49. Magnesium (+2) transport in via diffusion
   Magnesium [periplasm] -> Magnesium [cytosol]
   Genes: ELFHFFJB_00297 or ELFHFFJB_04116
   Rhea 29827, 29828; MetaNetX MNXR101507

50. Magnesium (Mg+2) ABC transporter (ubtake, periplasm), EC 3.6.3.2
   ATP [cytosol] + H2O [cytosol] + Magnesium [periplasm] -> ADP [cytosol] + H+ [cytosol] + Magnesium [cytosol] + Phosphate [cytosol]
   Genes: ELFHFFJB_01425 or ELFHFFJB_03110
   Rhea 10260, 10261; MetaNetX MNXR101505

51. Molybdate transport via ABC system (periplasm), EC 3.6.3.29
   ATP [cytosol] + H2O [cytosol] + Molybdate [periplasm] -> ADP [cytosol] + H+ [cytosol] + Molybdate [cytosol] + Phosphate [cytosol]
   Genes: (ELFHFFJB_02722 and ELFHFFJB_02723) or (ELFHFFJB_02721 and ELFHFFJB_02722 and ELFHFFJB_02723) or (ELFHFFJB_00143 and ELFHFFJB_00144 and ELFHFFJB_00145 and ELFHFFJB_00146) or (ELFHFFJB_00144 and ELFHFFJB_00145 and ELFHFFJB_00146 and ELFHFFJB_03261)
   Rhea 22020, 22021; MetaNetX MNXR101689

52. Nitrious oxide transport (diffusion)
   Nitrous oxide [periplasm] <-> Nitrous oxide [cytosol]
   Genes: none (spontaneous)
   MetaNetX MNXR101797

53. Sodium proton antiporter (H:NA is 1.5) (periplasm)
   3 H+ [periplasm] + 2 Sodium [cytosol] -> 3 H+ [cytosol] + 2 Sodium [periplasm]
   Genes: ELFHFFJB_00700
   Rhea 29247, 29248; MetaNetX MNXR101914

54. Sodium proton antiporter (H:NA is 2) (periplasm)
   2 H+ [periplasm] + Sodium [cytosol] -> 2 H+ [cytosol] + Sodium [periplasm]
   Genes: ELFHFFJB_01310
   Rhea 29251, 29252; MetaNetX MNXR101915

55. Sodium transport out via proton antiport (cytoplasm to periplasm)
   H+ [periplasm] + Sodium [cytosol] -> H+ [cytosol] + Sodium [periplasm]
   Genes: ELFHFFJB_00315 or ELFHFFJB_00782 or ELFHFFJB_01635 or ELFHFFJB_02633
   Rhea 29419, 29420; MetaNetX MNXR101803

56. Ammonia reversible transport (periplasm)
   Ammonium [periplasm] <-> Ammonium [cytosol]
   Genes: ELFHFFJB_03522 (can also be spontaneous)
   Rhea 28747, 28748; MetaNetX MNXR101950

57. NO transport (diffusion)
   Nitric oxide [periplasm] <-> Nitric oxide [cytosol]
   Genes: none (spontaneous)
   MetaNetX MNXR101998

58. O2 transport via diffusion (periplasm)
   O2 [periplasm] <-> O2 [cytosol]
   Genes: none (spontaneous)
   MetaNetX MNXR102090

59. Phosphate reversible transport via symport (periplasm)
   H+ [periplasm] + Phosphate [periplasm] -> H+ [cytosol] + Phosphate [cytosol]
   Genes: ELFHFFJB_03114
   Rhea 29939, 29940; MetaNetX MNXR102872

60. Phosphate export via facillated diffusion (periplasm)
   Phosphate [cytosol] -> Phosphate [periplasm]
   Genes: ELFHFFJB_01642

61. Phosphate transport via ABC system (uptake, periplasm), EC 3.6.3.27
   ATP [cytosol] + H2O [cytosol] + Phosphate [periplasm] -> ADP [cytosol] + H+ [cytosol] + 2 Phosphate [cytosol]
   Genes: ELFHFFJB_03332 and ELFHFFJB_03333 and ELFHFFJB_03334 and ELFHFFJB_03335
   Rhea 24440, 24441; MetaNetX MNXR102870

62. Salmochelin s4 fe3 hydrolase
   H2O + Salmochelin-S4-Fe-III -> Salmochelin-S2-Fe-III  (periplasm)
   MetaNetX MNXR104252

63. Salmochelin s2 Fe III transport via ABC system periplasm
   ATP [cytosol] + H2O [cytosol] + Salmochelin-S2-Fe-III [periplasm] -> ADP [cytosol] + H+ [cytosol] + Phosphate [cytosol] + Salmochelin-S2-Fe-III [cytosol]
   Genes: ELFHFFJB_02872 and ELFHFFJB_02874 and ELFHFFJB_02875 and ELFHFFJB_02876
   MetaNetX MNXR104247

64. Salmochelin s2 Fe III reduction and offloading
   FADH2 + 2 Salmochelin-S2-Fe-III -> FAD + 2 Fe2+ + 4 H+ + 2 Salmochelin-S2  (cytosol)
   Genes: ELFHFFJB_02895
   MetaNetX MNXR104244

65. Salmochelin s2 hydrolase
   H2O + Salmochelin-S2 -> Salmochelin-S1 + Salmochelin-SX  (cytosol)
   Genes: ELFHFFJB_02895
   MetaNetX MNXR104250

66. Salmochelin s1 hydrolase
   H2O + Salmochelin-S1 -> 2,3-dihydroxybenzoylserine + Salmochelin-SX + H+  (cytosol)
   Genes: ELFHFFJB_02895
   MetaNetX MNXR104243

67. Salmochelin s2 Fe III reduction and offloading
   Reduced FMN + 2 Salmochelin-S2-Fe-III -> 2 Fe2+ + FMN C17H19N4O9P + 4 H+ + 2 Salmochelin-S2  (cytosol)
   Genes: ELFHFFJB_02895
   MetaNetX MNXR104245

68. Salmochelin s2 Fe III reduction and offloading
   Reduced riboflavin + 2 Salmochelin-S2-Fe-III -> 2 Fe2+ + 4 H+ + Riboflavin C17H20N4O6 + 2 Salmochelin-S2  (cytosol)
   Genes: ELFHFFJB_02895
   MetaNetX MNXR104246

69. Salmochelin S4 Fe III transport via ABC system periplasm
   ATP [cytosol] + H2O [cytosol] + Salmochelin-S4-Fe-III [periplasm] -> ADP [cytosol] + H+ [cytosol] + Phosphate [cytosol] + Salmochelin-S4-Fe-III [cytosol]
   Genes: ELFHFFJB_02872 and ELFHFFJB_02874 and ELFHFFJB_02875 and ELFHFFJB_02876
   MetaNetX MNXR104256

70. Salmochelin S4 Fe III reduction Fe III unloading
   FADH2 + 2 Salmochelin-S4-Fe-III -> FAD + 2 Fe2+ + 4 H+ + 2 Salmochelin-S4  (cytosol)
   Genes: ELFHFFJB_02895
   MetaNetX MNXR104253

71. Salmochelin S4 Fe III reduction Fe III unloading
   Reduced FMN + 2 Salmochelin-S4-Fe-III -> 2 Fe2+ + FMN C17H19N4O9P + 4 H+ + 2 Salmochelin-S4  (cytosol)
   Genes: ELFHFFJB_02895
   MetaNetX MNXR104254

72. Salmochelin S4 Fe III reduction Fe III unloading
   Reduced riboflavin + 2 Salmochelin-S4-Fe-III -> 2 Fe2+ + 4 H+ + Riboflavin C17H20N4O6 + 2 Salmochelin-S4  (cytosol)
   Genes: ELFHFFJB_02895
   MetaNetX MNXR104255

73. Salmochelin S4 transport secretion periplasm
   H+ [periplasm] + Salmochelin-S4 [periplasm] -> H+ [cytosol] + Salmochelin-S4 [extracellular space]
   MetaNetX MNXR104261

74. Selenite transport via diffusion, cytosol
   Selenite [extracellular space] <-> Selenite [cytosol]
   Rhea 34891, 34892; MetaNetX MNXR104325

75. Selenatenate transport via ABC system (periplasm)
   ATP [cytosol] + H2O [cytosol] + Selenate [periplasm] -> ADP [cytosol] + H+ [cytosol] + Phosphate [cytosol] + Selenate [cytosol]
   Genes: ELFHFFJB_01689 or (ELFHFFJB_00143 and ELFHFFJB_00144 and ELFHFFJB_00145 and ELFHFFJB_00146) or (ELFHFFJB_00144 and ELFHFFJB_00145 and ELFHFFJB_00146 and ELFHFFJB_03261)

76. Selenate reductase
   Menaquinol 8 + Selenate -> H2O + Menaquinone 8 + Selenite  (cytosol)
   Genes: ELFHFFJB_01042 or ELFHFFJB_03809 or (ELFHFFJB_01042 and ELFHFFJB_03809)
   Rhea 34939, 34940; MetaNetX MNXR104323

77. Selenate transport via proton symport (periplasm)
   2 H+ [periplasm] + Selenate [periplasm] -> 2 H+ [cytosol] + Selenate [cytosol]
   Genes: ELFHFFJB_00143 and ELFHFFJB_00144 and ELFHFFJB_00145 and ELFHFFJB_00146
   MetaNetX MNXR104328

78. Selenite ABC transporter (periplasm)
   ATP [cytosol] + H2O [cytosol] + Selenite [periplasm] -> ADP [cytosol] + H+ [cytosol] + Phosphate [cytosol] + Selenite [cytosol]
   Genes: (ELFHFFJB_00143 and ELFHFFJB_00144 and ELFHFFJB_00145 and ELFHFFJB_00146) or (ELFHFFJB_00144 and ELFHFFJB_00145 and ELFHFFJB_00146 and ELFHFFJB_03261)

79. Selenite transport via proton symport (periplasm)
   H+ [periplasm] + Selenite [periplasm] -> H+ [cytosol] + Selenite [cytosol]
   Genes: ELFHFFJB_00143 and ELFHFFJB_00144 and ELFHFFJB_00145 and ELFHFFJB_00146
   MetaNetX MNXR104445

80. Sulfate transport in via proton symport (periplasm to cytoplasm)
   H+ [periplasm] + Sulfate [periplasm] -> H+ [cytosol] + Sulfate [cytosol]
   Genes: ELFHFFJB_00156 or ELFHFFJB_00773
   Rhea 28574, 28575; MetaNetX MNXR104466

81. Sulfate transport via ABC system (periplasm), EC 3.6.3.25
   ATP [cytosol] + H2O [cytosol] + Sulfate [periplasm] -> ADP [cytosol] + H+ [cytosol] + Phosphate [cytosol] + Sulfate [cytosol]
   Genes: ELFHFFJB_01954 or (ELFHFFJB_02722 and ELFHFFJB_02723) or (ELFHFFJB_02721 and ELFHFFJB_02722 and ELFHFFJB_02723) or (ELFHFFJB_00143 and ELFHFFJB_00144 and ELFHFFJB_00145 and ELFHFFJB_00146) or (ELFHFFJB_00144 and ELFHFFJB_00145 and ELFHFFJB_00146 and ELFHFFJB_03261)
   Rhea 10192, 10193; MetaNetX MNXR104655

82. Thiosulfate transport via ABC system (periplasm), EC 3.6.3.25
   ATP [cytosol] + H2O [cytosol] + Thiosulfate [periplasm] -> ADP [cytosol] + H+ [cytosol] + Phosphate [cytosol] + Thiosulfate [cytosol]
   Genes: (ELFHFFJB_00143 and ELFHFFJB_00144 and ELFHFFJB_00145 and ELFHFFJB_00146) or (ELFHFFJB_00144 and ELFHFFJB_00145 and ELFHFFJB_00146 and ELFHFFJB_03261)
   Rhea 29871, 29872; MetaNetX MNXR104964

83. Cadmium (Cd+2) ABC transporter (periplasm), EC 3.6.3.3, 3.6.3.46
   ATP [cytosol] + Cadmium [cytosol] + H2O [cytosol] -> ADP [cytosol] + Cadmium [periplasm] + H+ [cytosol] + Phosphate [cytosol]
   Genes: ELFHFFJB_03074
   Rhea 12132, 12133; MetaNetX MNXR96495

84. Cadmium (+2) transport in via permease (no H+)
   Cadmium [periplasm] -> Cadmium [cytosol]
   Genes: ELFHFFJB_02387
   Rhea 28707, 28708; MetaNetX MNXR96499

85. Cadmium (Cd+2) transport out via proton antiport (periplasm)
   Cadmium [cytosol] + H+ [periplasm] -> Cadmium [periplasm] + H+ [cytosol]
   Genes: ELFHFFJB_02734 or ELFHFFJB_04052
   Rhea 28739, 28740; MetaNetX MNXR96497

86. Chloride transport out via proton antiport (2:1) (periplasm)
   2 Chloride [cytosol] + H+ [periplasm] -> 2 Chloride [periplasm] + H+ [cytosol]
   Genes: ELFHFFJB_00178 or ELFHFFJB_01036 or ELFHFFJB_01166
   Rhea 29567, 29568; MetaNetX MNXR96796

87. Chloride ion transport in via diffusion (periplasm)
   Chloride [periplasm] -> Chloride [cytosol]
   Genes: ELFHFFJB_01036

88. Cobalt (Co+2) ABC transporter (periplasm)
   ATP [cytosol] + Co2+ [cytosol] + H2O [cytosol] -> ADP [cytosol] + Co2+ [periplasm] + H+ [cytosol] + Phosphate [cytosol]
   Genes: ELFHFFJB_03074
   Rhea 32779, 32780; MetaNetX MNXR96819

89. Cobalt transport in via permease (no H+)
   Co2+ [periplasm] -> Co2+ [cytosol]
   Genes: ELFHFFJB_02387 or ELFHFFJB_04116
   Rhea 28578, 28579; MetaNetX MNXR96821

90. Cobalt (Co+2) transport out via proton antiport (periplasm)
   Co2+ [cytosol] + H+ [periplasm] -> Co2+ [periplasm] + H+ [cytosol]
   Genes: ELFHFFJB_02734 or ELFHFFJB_04052
   MetaNetX MNXR96820

91. Potassium ABC transporter (periplasm), EC 3.6.3.10, 3.6.3.12
   ATP [cytosol] + H2O [cytosol] + Potassium [periplasm] -> ADP [cytosol] + H+ [cytosol] + Potassium [cytosol] + Phosphate [cytosol]
   Genes: ELFHFFJB_02778 or (ELFHFFJB_02775 and ELFHFFJB_02776) or (ELFHFFJB_02775 and ELFHFFJB_02776 and ELFHFFJB_02777)
   Rhea 16777, 16778; MetaNetX MNXR100657

92. Potassium transport out via proton antiport (periplasm)
   H+ [periplasm] + Potassium [cytosol] -> H+ [cytosol] + Potassium [periplasm]
   Genes: ELFHFFJB_00315 or ELFHFFJB_00705 or ELFHFFJB_00782 or ELFHFFJB_01280 or ELFHFFJB_02633 or ELFHFFJB_03023 or ELFHFFJB_03924
   Rhea 29467, 29468; MetaNetX MNXR100939

93. Potassium transport in via proton symport (periplasm)
   H+ [periplasm] + Potassium [periplasm] -> H+ [cytosol] + Potassium [cytosol]
   Genes: ELFHFFJB_03354 or ELFHFFJB_03987 or (ELFHFFJB_01866 and ELFHFFJB_03987) or (ELFHFFJB_03987 and ELFHFFJB_04083) or (ELFHFFJB_01866 and ELFHFFJB_03014 and ELFHFFJB_03987) or (ELFHFFJB_01866 and ELFHFFJB_03987 and ELFHFFJB_04083)
   Rhea 28490, 28491; MetaNetX MNXR100951

94. Manganese (Mn+2) transport out via proton antiport (periplasm)
   H+ [periplasm] + Manganese [cytosol] -> H+ [cytosol] + Manganese [periplasm]
   Genes: ELFHFFJB_02734 or ELFHFFJB_04052
   MetaNetX MNXR101669

95. Manganese transport in via permease (no H+)
   Manganese [periplasm] -> Manganese [cytosol]
   Genes: ELFHFFJB_02387
   Rhea 28699, 28700; MetaNetX MNXR101670

96. Manganese Mn2 transport via ABC system periplasm, EC 3.6.3.35
   ATP [cytosol] + H2O [cytosol] + Manganese [periplasm] -> ADP [cytosol] + H+ [cytosol] + Manganese [cytosol] + Phosphate [cytosol]
   Genes: ELFHFFJB_01333 or ELFHFFJB_04420
   Rhea 17365, 17366; MetaNetX MNXR101680

97. Nickle (Ni+2) ABC transporter (periplasm), EC 3.6.3.24
   ATP [cytosol] + H2O [cytosol] + Nickel [cytosol] -> ADP [cytosol] + H+ [cytosol] + Nickel [periplasm] + Phosphate [cytosol]
   Genes: ELFHFFJB_01689 or ELFHFFJB_03074
   Rhea 15557, 15558; MetaNetX MNXR101955

98. Nickel (+2) transport in via permease (no H+)
   Nickel [periplasm] -> Nickel [cytosol]
   Genes: ELFHFFJB_04116 or ELFHFFJB_04433
   Rhea 29831, 29832; MetaNetX MNXR101958

99. Nickle (Ni+2) transport out via proton antiport (periplasm)
   H+ [periplasm] + Nickel [cytosol] -> H+ [cytosol] + Nickel [periplasm]
   Genes: ELFHFFJB_02734 or ELFHFFJB_04052
   MetaNetX MNXR101956

100. Nickel transport via ABC system (uptake, periplasm), EC 3.6.3.24
   ATP [cytosol] + H2O [cytosol] + Nickel [periplasm] -> ADP [cytosol] + H+ [cytosol] + Nickel [cytosol] + Phosphate [cytosol]
   Genes: ELFHFFJB_01425 or ELFHFFJB_02427 or (ELFHFFJB_01689 and ELFHFFJB_02427)
   Rhea 15557, 15558; MetaNetX MNXR101959

101. Nitrite transport in via proton symport, reversible (periplasm)
   H+ [periplasm] + Nitrite [periplasm] -> H+ [cytosol] + Nitrite [cytosol]
   Genes: ELFHFFJB_00789
   MetaNetX MNXR101984

102. Nitrate transport in via nitrite antiport (periplasm)
   Nitrite [cytosol] + Nitrate [periplasm] -> Nitrite [periplasm] + Nitrate [cytosol]
   Genes: ELFHFFJB_00789 or ELFHFFJB_01696
   Rhea 28743, 28744; MetaNetX MNXR101995

103. Zinc (Zn+2) ABC transporter, efflux (periplasm), EC 3.6.3.5
   ATP [cytosol] + H2O [cytosol] + Zinc [cytosol] -> ADP [cytosol] + H+ [cytosol] + Phosphate [cytosol] + Zinc [periplasm]
   Genes: ELFHFFJB_03074
   Rhea 20621, 20622; MetaNetX MNXR105277

104. Zinc transport in via permease (no H+)
   Zinc [periplasm] -> Zinc [cytosol]
   Genes: ELFHFFJB_02387
   Rhea 29351, 29352; MetaNetX MNXR105280

105. Zinc (Zn+2) transport out via proton antiport (periplasm)
   H+ [periplasm] + Zinc [cytosol] -> H+ [cytosol] + Zinc [periplasm]
   Genes: ELFHFFJB_02734 or ELFHFFJB_04052
   Rhea 28839, 28840; MetaNetX MNXR105278

106. Zinc (Zn+2) transport via ABC system (periplasm), EC 3.6.3.5
   ATP [cytosol] + H2O [cytosol] + Zinc [periplasm] -> ADP [cytosol] + H+ [cytosol] + Phosphate [cytosol] + Zinc [cytosol]
   Genes: ELFHFFJB_01333 or ELFHFFJB_03765 or ELFHFFJB_03922 or (ELFHFFJB_00628 and ELFHFFJB_00630) or (ELFHFFJB_00628 and ELFHFFJB_00629 and ELFHFFJB_00630)
   Rhea 29795, 29796; MetaNetX MNXR105281

Subsystem: Inorganic Ion Transport and Metabolism